# Peptidoglycan biosynthesis - Actinoplanes sp. L3-i22
KEGG pathway actl00550
Organism: Actinoplanes sp. L3-i22 (Prokaryotes > Bacteria > Actinomycetota > Actinoplanes)
Derived from the reference map by orthology, which does not show that the pathway is active here.
Only part of this genome's gene assignments is listed here.
Class: Metabolism > Glycan biosynthesis and metabolism

[Reactions]
- UDP-N-acetyl-alpha-D-glucosamine => UDP-N-acetyl-3-(1-carboxyvinyl)-D-glucosamine. Phosphoenolpyruvate + UDP-N-acetyl-alpha-D-glucosamine <=> UDP-N-acetyl-3-(1-carboxyvinyl)-D-glucosamine + Orthophosphate (R00660, EC 2.5.1.7). Catalysed by UDP-N-acetylglucosamine 1-carboxyvinyltransferase: murA (L3i22_015790), murA (L3i22_097630).
- UDP-N-acetyl-3-(1-carboxyvinyl)-D-glucosamine => UDP-N-acetylmuramate. UDP-N-acetylmuramate + NAD+ <=> UDP-N-acetyl-3-(1-carboxyvinyl)-D-glucosamine + NADH + H+ (R03191, EC 1.3.1.98). Catalysed by UDP-N-acetylmuramate dehydrogenase: murB (L3i22_102700).
- UDP-N-acetylmuramate => UDP-N-acetylmuramoyl-L-alanine. ATP + UDP-N-acetylmuramate + L-Alanine <=> ADP + Orthophosphate + UDP-N-acetylmuramoyl-L-alanine (R03193, EC 6.3.2.8). Catalysed by UDP-N-acetylmuramate--alanine ligase: murC (L3i22_017140).
- UDP-N-acetylmuramoyl-L-alanyl-gamma-D-glutamyl-L-lysine + D-Alanyl-D-alanine => UDPMurNAc(oyl-L-Ala-D-gamma-Glu-L-Lys-D-Ala-D-Ala). ATP + UDP-N-acetylmuramoyl-L-alanyl-gamma-D-glutamyl-L-lysine + D-Alanyl-D-alanine <=> ADP + Orthophosphate + UDPMurNAc(oyl-L-Ala-D-gamma-Glu-L-Lys-D-Ala-D-Ala) (R04573, EC 6.3.2.10). Catalysed by UDP-N-acetylmuramoyl-tripeptide--D-alanyl-D-alanine ligase: murF (L3i22_017090).
- UDPMurNAc(oyl-L-Ala-D-gamma-Glu-L-Lys-D-Ala-D-Ala) + di-trans,poly-cis-Undecaprenyl phosphate => MurAc(oyl-L-Ala-D-gamma-Glu-L-Lys-D-Ala-D-Ala)-diphospho-undecaprenol. UDPMurNAc(oyl-L-Ala-D-gamma-Glu-L-Lys-D-Ala-D-Ala) + di-trans,poly-cis-Undecaprenyl phosphate <=> UMP + MurAc(oyl-L-Ala-D-gamma-Glu-L-Lys-D-Ala-D-Ala)-diphospho-undecaprenol (R05629, EC 2.7.8.13). Catalysed by phospho-N-acetylmuramoyl-pentapeptide-transferase: mraY (L3i22_017100), mraY (L3i22_040130).
- MurAc(oyl-L-Ala-D-gamma-Glu-L-Lys-D-Ala-D-Ala)-diphospho-undecaprenol => Undecaprenyl-diphospho-N-acetylmuramoyl-(N-acetylglucosamine)-L-alanyl-gamma-D-glutamyl-L-lysyl-D-alanyl-D-alanine. MurAc(oyl-L-Ala-D-gamma-Glu-L-Lys-D-Ala-D-Ala)-diphospho-undecaprenol + UDP-N-acetyl-alpha-D-glucosamine <=> Undecaprenyl-diphospho-N-acetylmuramoyl-(N-acetylglucosamine)-L-alanyl-gamma-D-glutamyl-L-lysyl-D-alanyl-D-alanine + UDP (R05662, EC 2.4.1.227). Catalysed by UDP-N-acetylglucosamine--N-acetylmuramyl-(pentapeptide) pyrophosphoryl-undecaprenol N-acetylglucosamine transferase: murG (L3i22_017130), murG (L3i22_057130).
- Undecaprenyl-diphospho-N-acetylmuramoyl-(N-acetylglucosamine)-L-alanyl-gamma-D-glutamyl-L-lysyl-D-alanyl-D-alanine => Undecaprenyl-diphospho-N-acetylmuramoyl-(N-acetylglucosamine)-L-alanyl-D-isoglutaminyl-L-lysyl-D-alanyl-D-alanine. ATP + Undecaprenyl-diphospho-N-acetylmuramoyl-(N-acetylglucosamine)-L-alanyl-gamma-D-glutamyl-L-lysyl-D-alanyl-D-alanine + Ammonia <=> ADP + Orthophosphate + Undecaprenyl-diphospho-N-acetylmuramoyl-(N-acetylglucosamine)-L-alanyl-D-isoglutaminyl-L-lysyl-D-alanyl-D-alanine (R05030, EC 6.3.5.13). Catalysed by lipid II isoglutaminyl synthase (glutamine-hydrolysing): L3i22_017010; lipid II isoglutaminyl synthase (glutamine-hydrolysing): L3i22_017020.
- UDP-N-acetylmuramoyl-L-alanyl-D-glutamate => UDP-N-acetylmuramoyl-L-alanyl-gamma-D-glutamyl-meso-2,6-diaminopimelate. ATP + UDP-N-acetylmuramoyl-L-alanyl-D-glutamate + meso-2,6-Diaminoheptanedioate <=> ADP + Orthophosphate + UDP-N-acetylmuramoyl-L-alanyl-gamma-D-glutamyl-meso-2,6-diaminopimelate (R02788, EC 6.3.2.13). Catalysed by UDP-N-acetylmuramoyl-L-alanyl-D-glutamate--2,6-diaminopimelate ligase: murE (L3i22_017080).
- UDP-N-acetylmuramoyl-L-alanyl-gamma-D-glutamyl-meso-2,6-diaminopimelate + D-Alanyl-D-alanine => UDP-N-acetylmuramoyl-L-alanyl-D-glutamyl-6-carboxy-L-lysyl-D-alanyl-D-alanine. ATP + UDP-N-acetylmuramoyl-L-alanyl-gamma-D-glutamyl-meso-2,6-diaminopimelate + D-Alanyl-D-alanine <=> ADP + Orthophosphate + UDP-N-acetylmuramoyl-L-alanyl-D-glutamyl-6-carboxy-L-lysyl-D-alanyl-D-alanine (R04617, EC 6.3.2.10). Catalysed by UDP-N-acetylmuramoyl-tripeptide--D-alanyl-D-alanine ligase: murF.
- UDP-N-acetylmuramoyl-L-alanyl-D-glutamyl-6-carboxy-L-lysyl-D-alanyl-D-alanine + di-trans,poly-cis-Undecaprenyl phosphate => Undecaprenyl-diphospho-N-acetylmuramoyl-L-alanyl-D-glutamyl-meso-2,6-diaminopimeloyl-D-alanyl-D-alanine. UDP-N-acetylmuramoyl-L-alanyl-D-glutamyl-6-carboxy-L-lysyl-D-alanyl-D-alanine + di-trans,poly-cis-Undecaprenyl phosphate <=> UMP + Undecaprenyl-diphospho-N-acetylmuramoyl-L-alanyl-D-glutamyl-meso-2,6-diaminopimeloyl-D-alanyl-D-alanine (R05630, EC 2.7.8.13). Catalysed by phospho-N-acetylmuramoyl-pentapeptide-transferase: mraY.
- Undecaprenyl-diphospho-N-acetylmuramoyl-L-alanyl-D-glutamyl-meso-2,6-diaminopimeloyl-D-alanyl-D-alanine => Undecaprenyl-diphospho-N-acetylmuramoyl-(N-acetylglucosamine)-L-alanyl-D-glutamyl-meso-2,6-diaminopimeloyl-D-alanyl-D-alanine. Undecaprenyl-diphospho-N-acetylmuramoyl-L-alanyl-D-glutamyl-meso-2,6-diaminopimeloyl-D-alanyl-D-alanine + UDP-N-acetyl-alpha-D-glucosamine <=> Undecaprenyl-diphospho-N-acetylmuramoyl-(N-acetylglucosamine)-L-alanyl-D-glutamyl-meso-2,6-diaminopimeloyl-D-alanyl-D-alanine + UDP (R05032, EC 2.4.1.227). Catalysed by UDP-N-acetylglucosamine--N-acetylmuramyl-(pentapeptide) pyrophosphoryl-undecaprenol N-acetylglucosamine transferase: murG.
- UDP-N-acetylmuramoyl-L-alanine => UDP-N-acetyl-alpha-D-muramoyl-L-alanyl-L-glutamate. ATP + UDP-N-acetylmuramoyl-L-alanine + L-Glutamate <=> ADP + Orthophosphate + UDP-N-acetyl-alpha-D-muramoyl-L-alanyl-L-glutamate (R12272, EC 6.3.2.53). Catalysed by UDP-N-acetylmuramoyl-L-alanine---L-glutamate ligase: murD (L3i22_019110).
- UDP-N-acetyl-alpha-D-muramoyl-L-alanyl-L-glutamate => UDP-N-acetylmuramoyl-L-alanyl-D-glutamate. ATP + UDP-N-acetyl-alpha-D-muramoyl-L-alanyl-L-glutamate + H2O <=> AMP + Diphosphate + UDP-N-acetylmuramoyl-L-alanyl-D-glutamate (R12271, EC 5.1.1.23). Catalysed by UDP-N-acetyl-alpha-D-muramoyl-L-alanyl-L-glutamate epimerase: L3i22_019100.
- UDP-N-acetyl-3-(1-carboxyvinyl)-D-glucosamine => UDP-N-acetylmuramate. UDP-N-acetylmuramate + NADP+ <=> UDP-N-acetyl-3-(1-carboxyvinyl)-D-glucosamine + NADPH + H+ (R03192, EC 1.3.1.98). Catalysed by UDP-N-acetylmuramate dehydrogenase: murB.
- D-Alanine <=> D-Alanyl-D-alanine. ATP + 2 D-Alanine <=> ADP + Orthophosphate + D-Alanyl-D-alanine (R01150, EC 6.3.2.4). Catalysed by D-alanine-D-alanine ligase: ddl (L3i22_044080), ddlA (L3i22_096580), ddlA (L3i22_107280).
- di-trans,poly-cis-Undecaprenyl diphosphate => di-trans,poly-cis-Undecaprenyl phosphate. di-trans,poly-cis-Undecaprenyl diphosphate + H2O <=> di-trans,poly-cis-Undecaprenyl phosphate + Orthophosphate (R05627, EC 3.6.1.27). Catalysed by undecaprenyl-diphosphatase: uppP1 (L3i22_054610), bacA (L3i22_066700).

[Other genes on the map]
- L3i22_017070: cell division protein [K03587; EC 3.4.16.4]
- pbpA (L3i22_000440): penicillin-binding protein A [K05364]
- L3i22_072720: hypothetical protein [K07258; EC 3.4.16.4]
- L3i22_089430: putative penicillin-binding protein DacB1 [K07258; EC 3.4.16.4]
- L3i22_104260: hypothetical protein [K07259; EC 3.4.16.4, 3.4.21.-]
- L3i22_014900: hypothetical protein [K07260; EC 3.4.17.14]
